A KEGG organism pathway
Organism: Streptomyces sp. MOE7 (Prokaryotes > Bacteria > Actinomycetota > Streptomyces)
The steps and any description are KEGG's general ones. This genome's genes are matched to them by orthology.

## Reaction sequence 1
Step 1: Sulfate => Adenylyl sulfate. ATP + Sulfate <=> Diphosphate + Adenylyl sulfate (R00529, EC 2.7.7.4). Catalysed by sulfate adenylyltransferase subunit 1: STRMOE7_29810; sulfate adenylyltransferase subunit 2: STRMOE7_29815.
Step 2: Adenylyl sulfate => 3'-Phosphoadenylyl sulfate. ATP + Adenylyl sulfate <=> ADP + 3'-Phosphoadenylyl sulfate (R00509, EC 2.7.1.25). Catalysed by adenylylsulfate kinase: STRMOE7_29820.
Step 3: 3'-Phosphoadenylyl sulfate => Sulfite. Thioredoxin + 3'-Phosphoadenylyl sulfate <=> Thioredoxin disulfide + Sulfite + Adenosine 3',5'-bisphosphate (R02021, EC 1.8.4.8). Catalysed by phosphoadenosine phosphosulfate reductase: STRMOE7_29825.
Step 4: Sulfite => Hydrogen sulfide. Hydrogen sulfide + 3 NADP+ + 3 H2O <=> Sulfite + 3 NADPH + 3 H+ (R00858, EC 1.8.1.2). Catalysed by sulfite reductase (NADPH) flavoprotein alpha-component: STRMOE7_06785. Alternatively: Hydrogen sulfide + 6 Oxidized ferredoxin + 3 H2O <=> Sulfite + 6 Reduced ferredoxin + 6 H+ (R00859, EC 1.8.7.1). Catalysed by sulfite reductase (ferredoxin): STRMOE7_29835.

## Further reactions
Hydrogen sulfide => L-Cysteine. O-Acetyl-L-serine + Hydrogen sulfide <=> L-Cysteine + Acetate (R00897, EC 2.5.1.47). Catalysed by cysteine synthase: STRMOE7_07250.

## Other genes on the map
STRMOE7_23620: hypothetical protein [K16937; EC 1.8.5.2]

This pathway is Sulfur cycle - Streptomyces sp. MOE7.
KEGG pathway stro01320
Class: Pathway map

## Modules complete in this genome
Assimilatory sulfate reduction, sulfate => H2S (M00176)
